Pathway: Nucleotide excision repair - Pseudoalteromonas sp. CF6-2
KEGG pathway pscf03420
Organism: Pseudoalteromonas sp. CF6-2 (Prokaryotes > Bacteria > other Gammaproteobacteria > Pseudoalteromonas)
The steps and any description are KEGG's general ones. This genome's genes are matched to them by orthology.
Only part of this genome's gene assignments is listed here.
Class: Genetic Information Processing > Replication and repair

Nucleotide excision repair (NER) is a mechanism to recognize and repair bulky DNA damage caused by compounds, environmental carcinogens, and exposure to UV-light. In humans hereditary defects in the NER pathway are linked to at least three diseases: xeroderma pigmentosum (XP), Cockayne syndrome (CS), and trichothiodystrophy (TTD). The repair of damaged DNA involves at least 30 polypeptides within two different sub-pathways of NER known as transcription-coupled repair (TCR-NER) and global genome repair (GGR-NER). TCR refers to the expedited repair of lesions located in the actively transcribed strand of genes by RNA polymerase II (RNAP II). In GGR-NER the first step of damage recognition involves XPC-hHR23B complex together with XPE complex (in prokaryotes, uvrAB complex). The following steps of GGR-NER and TCR-NER are similar.

Genes
* ligA (L3Q70_10535): DNA ligase (NAD+) [K01972; EC 6.5.1.2]
* polA (L3Q70_14740): DNA polymerase I [K02335; EC 2.7.7.7]
* uvrD (L3Q70_00695): ATP-dependent DNA helicase UvrD/PcrA/SRS2 [K03657; EC 5.6.2.4]
* uvrB (L3Q70_10310): excinuclease ABC subunit B [K03702]
* mfd (L3Q70_09430): transcription-repair coupling factor (superfamily II helicase) [K03723; EC 5.6.2.4]
